A3R04 (sirno/niche_expansion_data): Lipopolysaccharide Biosynthesis / Recycling
Organism: an organism or community that the file does not name
45 reactions and 27 genes.
The model file names no subsystems; reactions are grouped by the subsystem or pathway that their identifiers have in BiGG, VMH, KEGG or MetaCyc, so a group may be only a fragment of its pathway.

reaction | equation | compartment | EC | gene rule | PMID
KDO(2)-lipid IV A transport via ABC system (periplasm to extracellular) | ATP [cytosol] + H2O [cytosol] + KDO(2)-lipid IV(A) [periplasm] → ADP [cytosol] + H+ [cytosol] + Phosphate [cytosol] + KDO(2)-lipid IV(A) [extracellular space] | several | - | (SEED_fig_6666666_289163_peg_2625 and SEED_fig_6666666_289163_peg_3281 and SEED_fig_6666666_289163_peg_3282) or (SEED_fig_6666666_289163_peg_2625 and SEED_fig_6666666_289163_peg_2626 and SEED_fig_6666666_289163_peg_3281 and SEED_fig_6666666_289163_peg_3282) | -
3-deoxy -D-manno-octulosonic -acid 8-phosphate synthase | D-Arabinose 5-phosphate + H2O + Phosphoenolpyruvate → 3-Deoxy-D-manno-octulosonate 8-phosphate + Phosphate | cytosol | 2.5.1.55 | SEED_fig_6666666_289163_peg_612 | -
3-deoxy-manno-octulosonate-8-phosphatase | H2O + 3-Deoxy-D-manno-octulosonate 8-phosphate → 3-Deoxy-D-manno-2-octulosonate + Phosphate | cytosol | 3.1.3.45 | SEED_fig_6666666_289163_peg_3279 | -
3-deoxy-manno-octulosonate cytidylyltransferase | CTP + 3-Deoxy-D-manno-2-octulosonate → CMP-3-deoxy-D-manno-octulosonate + Diphosphate | cytosol | 2.7.7.38 | SEED_fig_6666666_289163_peg_1041 | -
3-deoxy-D-manno-octulosonic acid transferase | CMP-3-deoxy-D-manno-octulosonate + 2,3,2'3'-Tetrakis(beta-hydroxymyristoyl)-D-glucosaminyl-1,6-beta-D-glucosamine 1,4'-bisphosphate → CMP + H+ + KDO-lipid IV(A) | cytosol | 2.4.99.12 | SEED_fig_6666666_289163_peg_2270 | -
3-deoxy-D-manno-octulosonic acid transferase | CMP-3-deoxy-D-manno-octulosonate + KDO-lipid IV(A) → CMP + H+ + KDO(2)-lipid IV(A) | cytosol | 2.4.99.13 | SEED_fig_6666666_289163_peg_2270 | -
Endotoxin Synthesis (lauroyl transferase) | Dodecanoyl-ACP (n-C12:0ACP) + KDO(2)-lipid IV(A) → Acyl carrier protein + KDO(2)-lipid IV(A) with laurate | cytosol | 2.3.1.241 | SEED_fig_6666666_289163_peg_2979 | -
UDP-N-acetylglucosamine acyltransferase | (R)-3-Hydroxytetradecanoyl-[acyl-carrier protein] + UDP-N-acetyl-D-glucosamine ⇌ Acyl carrier protein + UDP-3-O-(3-hydroxytetradecanoyl)-N-acetylglucosamine | cytosol | 2.3.1.129 | SEED_fig_6666666_289163_peg_121 or (SEED_fig_6666666_289163_peg_121 and SEED_fig_6666666_289163_peg_761) | -
UDP-3-O-acetylglucosamine deacetylase | H2O + UDP-3-O-(3-hydroxytetradecanoyl)-N-acetylglucosamine → Acetate + UDP-3-O-(3-hydroxytetradecanoyl)-D-glucosamine | cytosol | 3.5.1.108 | SEED_fig_6666666_289163_peg_2765 | -
UDP-3-O-(3-hydroxymyristoyl)glucosamine acyltransferase | (R)-3-Hydroxytetradecanoyl-[acyl-carrier protein] + UDP-3-O-(3-hydroxytetradecanoyl)-D-glucosamine → Acyl carrier protein + H+ + UDP-2,3-bis(3-hydroxytetradecanoyl)glucosamine | cytosol | 2.3.1.191 | SEED_fig_6666666_289163_peg_3147 | -
Lipid A disaccaride synthase | 2,3-Bis(3-hydroxytetradecanoyl)-beta-D-glucosaminyl 1-phosphate + UDP-2,3-bis(3-hydroxytetradecanoyl)glucosamine → H+ + Lipid A Disaccharide + UDP | cytosol | 2.4.1.182 | SEED_fig_6666666_289163_peg_122 | -
Tetraacyldisaccharide 4'kinase | ATP + Lipid A Disaccharide → ADP + H+ + 2,3,2'3'-Tetrakis(beta-hydroxymyristoyl)-D-glucosaminyl-1,6-beta-D-glucosamine 1,4'-bisphosphate | cytosol | 2.7.1.130 | SEED_fig_6666666_289163_peg_1043 | -
UDP-sugar hydrolase | H2O + UDP-2,3-bis(3-hydroxytetradecanoyl)glucosamine → 2 H+ + 2,3-Bis(3-hydroxytetradecanoyl)-beta-D-glucosaminyl 1-phosphate + UMP | cytosol | 3.6.1.54 | SEED_fig_6666666_289163_peg_1369 | -
Endotoxin Synthesis (myristoyl transferase) | KDO(2)-lipid IV(A) with laurate + Myristoyl-ACP (n-C14:0ACP) → Acyl carrier protein + KDO(2)-lipid (A) | cytosol | 2.3.1.243 | - | -
Heptosyltransferase I (LPS core synthesis) | ADP-L-glycero-D-manno-heptose + KDO(2)-lipid (A) → ADP + H+ + Heptosyl-kdo2-lipidA | cytosol | 2.4 | SEED_fig_6666666_289163_peg_2269 | -
Heptosyltransferase II (LPS core synthesis) | ADP-L-glycero-D-manno-heptose + Heptosyl-kdo2-lipidA → ADP + H+ + Heptosyl-heptosyl-kdo2-lipidA | cytosol | 2 | SEED_fig_6666666_289163_peg_3888 | -
LPS heptose kinase I (LPS core synthesis) | ATP + Heptosyl-heptosyl-kdo2-lipidA → ADP + H+ + Phospho-heptosyl-heptosyl-kdo2-lipidA | cytosol | - | - | -
Heptosyltransferase III (LPS core synthesis) | ADP-L-glycero-D-manno-heptose + Phospho-heptosyl-heptosyl-kdo2-lipidA → ADP + H+ + Heptosyl-phospho-heptosyl-heptosyl-kdo2-lipidA | cytosol | - | - | -
LPS heptose kinase II (LPS core synthesis) | ATP + Heptosyl-phospho-heptosyl-heptosyl-kdo2-lipidA → ADP + H+ + Phospho-heptosyl-phospho-heptosyl-heptosyl-kdo2-lipidA | cytosol | - | - | -
3-deoxy-D-manno-octulosonic acid transferase III (LPS core biosynthesis) | CMP-3-deoxy-D-manno-octulosonate + Phospho-heptosyl-phospho-heptosyl-heptosyl-kdo2-lipidA → CMP + H+ + Kdo-phospho-heptosyl-phospho-heptosyl-heptosyl-kdo2-lipidA | cytosol | - | - | -
Rhamnosyltransferase I (LPS core biosynthesis) | DTDP-L-rhamnose + Kdo-phospho-heptosyl-phospho-heptosyl-heptosyl-kdo2-lipidA → DTDP + H+ + Inner core oligosaccharide lipid A (E coli) | cytosol | - | - | -
Glucosyltransferase I (LPS core synthesis) | Inner core oligosaccharide lipid A (E coli) + UDPglucose → Glucosyl-inner core oligosaccharide lipid A + H+ + UDP | cytosol | - | - | -
Galactosyltransferase I (LPS core synthesis) | Glucosyl-inner core oligosaccharide lipid A + UDPglucose → Galactosyl-glucosyl-inner core oligosaccharide lipid A + H+ + UDP | cytosol | - | - | -
Glucosyltransferase II (LPS core synthesis) | Galactosyl-glucosyl-inner core oligosaccharide lipid A + UDPglucose → Glucosyl-galactosyl-glucosyl-inner core oligosaccharide lipid A + H+ + UDP | cytosol | - | - | -
Glucosyltransferase III (LPS core synthesis) | Glucosyl-galactosyl-glucosyl-inner core oligosaccharide lipid A + UDPglucose → Glucosyl-glucosyl-galactosyl-glucosyl-inner core oligosaccharide lipid A + H+ + UDP | cytosol | - | - | -
Heptosyltransferase IV (LPS core synthesis) | ADP-L-glycero-D-manno-heptose + Glucosyl-glucosyl-galactosyl-glucosyl-inner core oligosaccharide lipid A → ADP + Core oligosaccharide lipid A + H+ | cytosol | 2.4.1.56 | - | -
Core oligosaccharide lipid A transport via ABC system (periplasm) | ATP [cytosol] + Core oligosaccharide lipid A [cytosol] + H2O [cytosol] → ADP [cytosol] + H+ [cytosol] + Phosphate [cytosol] + Core oligosaccharide lipid A [periplasm] | several | - | SEED_fig_6666666_289163_peg_1044 | -
Core oligosaccharide lipid A transport via ABC system (periplasm to extracellular) | ATP [cytosol] + H2O [cytosol] + Core oligosaccharide lipid A [periplasm] → ADP [cytosol] + H+ [cytosol] + Phosphate [cytosol] + Core oligosaccharide lipid A [extracellular space] | several | - | (SEED_fig_6666666_289163_peg_2625 and SEED_fig_6666666_289163_peg_3281 and SEED_fig_6666666_289163_peg_3282) or (SEED_fig_6666666_289163_peg_2625 and SEED_fig_6666666_289163_peg_2626 and SEED_fig_6666666_289163_peg_3281 and SEED_fig_6666666_289163_peg_3282) | -
4-amino-4-deoxy-L-arabinotransferase (LPS lipid A modification, periplasmic face of membrane)) | Core oligosaccharide lipid A + Undecaprenyl phosphate-4-amino-4-deoxy-L-arabinose → 4-Amino-4-deoxy-L-arabinose modified core oligosaccharide lipid A + Undecaprenyl phosphate | periplasm | - | SEED_fig_6666666_289163_peg_14 | -
Arabinose modified core oligosaccharide lipid A transport via ABC system (periplasm to extracellular) | ATP [cytosol] + H2O [cytosol] + 4-Amino-4-deoxy-L-arabinose modified core oligosaccharide lipid A [periplasm] → ADP [cytosol] + H+ [cytosol] + Phosphate [cytosol] + 4-Amino-4-deoxy-L-arabinose modified core oligosaccharide lipid A [extracellular space] | several | - | (SEED_fig_6666666_289163_peg_2625 and SEED_fig_6666666_289163_peg_3281 and SEED_fig_6666666_289163_peg_3282) or (SEED_fig_6666666_289163_peg_2625 and SEED_fig_6666666_289163_peg_2626 and SEED_fig_6666666_289163_peg_3281 and SEED_fig_6666666_289163_peg_3282) | -
Undecaprenyl phosphate transport (cytoplasm to periplasm) | Undecaprenyl phosphate [periplasm] → Undecaprenyl phosphate [cytosol] | several | - | - | -
Lipid A transport via ABC system (periplasm) | ATP [cytosol] + H2O [cytosol] + KDO(2)-lipid (A) [cytosol] → ADP [cytosol] + H+ [cytosol] + Phosphate [cytosol] + KDO(2)-lipid (A) [periplasm] | several | - | SEED_fig_6666666_289163_peg_1044 or SEED_fig_6666666_289163_peg_437 | -
Lipid A transport via ABC system (periplasm to extracellular) | ATP [cytosol] + H2O [cytosol] + KDO(2)-lipid (A) [periplasm] → ADP [cytosol] + H+ [cytosol] + Phosphate [cytosol] + KDO(2)-lipid (A) [extracellular space] | several | - | (SEED_fig_6666666_289163_peg_2625 and SEED_fig_6666666_289163_peg_3281 and SEED_fig_6666666_289163_peg_3282) or (SEED_fig_6666666_289163_peg_2625 and SEED_fig_6666666_289163_peg_2626 and SEED_fig_6666666_289163_peg_3281 and SEED_fig_6666666_289163_peg_3282) | -
Endotoxin Synthesis (palmitoleoyl ACP) | Cis-hexadec-9-enoyl-[acyl-carrier protein] (n-C16:1) + KDO(2)-lipid IV(A) → Acyl carrier protein + KDO(2)-lipid IV(A) with palmitoleoyl | cytosol | - | SEED_fig_6666666_289163_peg_2979 | -
Endotoxin Synthesis (myristoyl transferase) | KDO(2)-lipid IV(A) with palmitoleoyl + Myristoyl-ACP (n-C14:0ACP) → Acyl carrier protein + Cold adapted KDO(2)-lipid (A) | cytosol | - | - | -
Lipid (cold) A transport via ABC system (periplasm) | ATP [cytosol] + H2O [cytosol] + Cold adapted KDO(2)-lipid (A) [cytosol] → ADP [cytosol] + H+ [cytosol] + Phosphate [cytosol] + Cold adapted KDO(2)-lipid (A) [periplasm] | several | - | SEED_fig_6666666_289163_peg_1044 | -
Cold lipid A transport via ABC system (periplasm to extracellular) | ATP [cytosol] + H2O [cytosol] + Cold adapted KDO(2)-lipid (A) [periplasm] → ADP [cytosol] + H+ [cytosol] + Phosphate [cytosol] + Cold adapted KDO(2)-lipid (A) [extracellular space] | several | - | (SEED_fig_6666666_289163_peg_2625 and SEED_fig_6666666_289163_peg_3281 and SEED_fig_6666666_289163_peg_3282) or (SEED_fig_6666666_289163_peg_2625 and SEED_fig_6666666_289163_peg_2626 and SEED_fig_6666666_289163_peg_3281 and SEED_fig_6666666_289163_peg_3282) | -
Sedoheptulose 7-phosphate isomerase | Sedoheptulose 7-phosphate → D-Glycero-D-manno-heptose 7-phosphate | cytosol | 5.3.1.28 | SEED_fig_6666666_289163_peg_1117 or SEED_fig_6666666_289163_peg_2678 | -
D-glycero-D-manno-heptose 7-phosphate kinase | ATP + D-Glycero-D-manno-heptose 7-phosphate → ADP + D-Glycero-D-manno-heptose 1,7-bisphosphate + H+ | cytosol | - | SEED_fig_6666666_289163_peg_196 or SEED_fig_6666666_289163_peg_2985 | -
D-glycero-D-manno-heptose 1,7-bisphosphate phosphatase | D-Glycero-D-manno-heptose 1,7-bisphosphate + H2O → D-Glycero-D-manno-heptose 1-phosphate + Phosphate | cytosol | - | SEED_fig_6666666_289163_peg_1660 | -
D-glycero-D-manno-hepose 1-phosphate adenyltransferase | ATP + D-Glycero-D-manno-heptose 1-phosphate + H+ → ADP-D-glycero-D-manno-heptose + Diphosphate | cytosol | 2.7.7.70 | SEED_fig_6666666_289163_peg_196 or SEED_fig_6666666_289163_peg_2985 | -
ADP-D-glycero-D-manno-heptose epimerase | ADP-D-glycero-D-manno-heptose → ADP-L-glycero-D-manno-heptose | cytosol | 5.1.3.20 | - | -
UDP-glucuronate C-4'' decarboxylase | NAD+ + UDP-D-glucuronate → CO2 + NADH + UDP-4-keto-pyranose | cytosol | 1.1.1.305 | - | -
UDP-4''-ketopentose:UDP-4-amino-4-deoxy-L-arabinose aminotransferase | L-Glutamate + UDP-4-keto-pyranose ⇌ 2-Oxoglutarate + Uridine 5''-diphospho-{beta}-4-deoxy-4-amino-L-arabinose | cytosol | 2.6.1.87 | SEED_fig_6666666_289163_peg_167 | -
Transport (cytoplasm to periplasm) | Undecaprenyl phosphate-4-amino-4-deoxy-L-arabinose [cytosol] → Undecaprenyl phosphate-4-amino-4-deoxy-L-arabinose [periplasm] | several | - | - | -

Genes: SEED_fig_6666666_289163_peg_2625, SEED_fig_6666666_289163_peg_3281, SEED_fig_6666666_289163_peg_3282, SEED_fig_6666666_289163_peg_2626, SEED_fig_6666666_289163_peg_1044, SEED_fig_6666666_289163_peg_2979, SEED_fig_6666666_289163_peg_196, SEED_fig_6666666_289163_peg_2985, SEED_fig_6666666_289163_peg_1660, SEED_fig_6666666_289163_peg_2269, SEED_fig_6666666_289163_peg_3888, SEED_fig_6666666_289163_peg_1041, SEED_fig_6666666_289163_peg_3279, SEED_fig_6666666_289163_peg_612, SEED_fig_6666666_289163_peg_14, SEED_fig_6666666_289163_peg_437, SEED_fig_6666666_289163_peg_122, SEED_fig_6666666_289163_peg_2270, SEED_fig_6666666_289163_peg_1117, SEED_fig_6666666_289163_peg_2678, SEED_fig_6666666_289163_peg_1043, SEED_fig_6666666_289163_peg_3147, SEED_fig_6666666_289163_peg_121, SEED_fig_6666666_289163_peg_761, SEED_fig_6666666_289163_peg_167, SEED_fig_6666666_289163_peg_2765, SEED_fig_6666666_289163_peg_1369